Histidine metabolism in The Consensus Genome-Scale Metabolic Model of Yeast
Subsystem of yHMPu5000034710_Kluyveromyces_dobzhanskii (Yeast-Species-GEMs, models), a genome-scale metabolic model of The Consensus Genome-Scale Metabolic Model of Yeast. It holds 20 reactions and 13 genes.

1. aldehyde dehydrogenase (3-aminopropanal, NAD), EC 1.2.1.3
   3-aminopropanal + H2O + NAD -> beta-alanine + 2 H+ + NADH  (cytoplasm)
   Genes: HFD1 or ALD3 or ALD2

2. aldehyde dehydrogenase (acetaldehyde, NADP), EC 1.2.1.4
   acetaldehyde + H2O + NADP(+) -> acetate + 2 H+ + NADPH  (cytoplasm)
   Genes: ALD6

3. aldehyde dehydrogenase (acetylaldehyde, NAD), EC 1.2.1.5
   acetaldehyde + H2O + NAD -> acetate + 2 H+ + NADH  (mitochondrion)
   Genes: ALD4

4. aldehyde dehydrogenase (acetylaldehyde, NADP), EC 1.2.1.5
   acetaldehyde + H2O + NADP(+) -> acetate + 2 H+ + NADPH  (mitochondrion)
   Genes: ALD5 or ALD4

5. aldehyde dehydrogenase (indole-3-acetaldehyde, NAD), EC 1.2.1.5
   H2O + indol-3-ylacetaldehyde + NAD -> 2 H+ + indole-3-acetate + NADH  (mitochondrion)
   Genes: ALD4

6. aldehyde dehydrogenase (indole-3-acetaldehyde, NADP), EC 1.2.1.4
   H2O + indol-3-ylacetaldehyde + NADP(+) -> 2 H+ + indole-3-acetate + NADPH  (cytoplasm)
   Genes: ALD6

7. aldehyde dehydrogenase (indole-3-acetaldehyde, NADP), EC 1.2.1.5
   H2O + indol-3-ylacetaldehyde + NADP(+) -> 2 H+ + indole-3-acetate + NADPH  (mitochondrion)
   Genes: ALD5 or ALD4

8. aldehyde dehydrogenase (phenylacetaldehyde, NAD), EC 1.2.1.3
   H2O + NAD + phenylacetaldehyde -> 2 H+ + NADH + phenylacetic acid  (cytoplasm)
   Genes: ALD3 or ALD2

9. Aminobutyraldehyde dehydrogenase, EC 1.2.1.5
   4-aminobutanal + H2O + NAD -> gamma-aminobutyrate + 2 H+ + NADH  (mitochondrion)
   Genes: ALD4

10. ATP phosphoribosyltransferase, EC 2.4.2.17
   ATP + PRPP -> 5-phosphoribosyl-ATP + diphosphate  (cytoplasm)
   Genes: HIS1

11. phosphoribosyl-ATP pyrophosphatase, EC 1.1.1.23, 3.5.4.19, 3.6.1.31
   5-phosphoribosyl-ATP + H2O -> 1-(5-phosphoribosyl)-5'-AMP + diphosphate + H+  (cytoplasm)
   Genes: HIS4

12. phosphoribosyl-AMP cyclohydrolase, EC 1.1.1.23, 3.5.4.19, 3.6.1.31
   1-(5-phosphoribosyl)-5'-AMP + H2O -> 1-(5-phospho-D-ribosyl)-5-[(5-phospho-D-ribosylamino)methylideneamino]imidazole-4-carboxamide  (cytoplasm)
   Genes: HIS4

13. 1-(5-phosphoribosyl)-5-[(5-phosphoribosylamino)methylideneamino)imidazole-4-carboxamide isomerase, EC 5.3.1.16
   1-(5-phospho-D-ribosyl)-5-[(5-phospho-D-ribosylamino)methylideneamino]imidazole-4-carboxamide -> 5-[(5-phospho-1-deoxy-D-ribulos-1-ylamino)methylideneamino]-1-(5-phospho-D-ribosyl)imidazole-4-carboxamide  (cytoplasm)
   Genes: HIS6

14. Imidazole-glycerol-3-phosphate synthase, EC 2.4.2.-, 4.1.3.-
   5-[(5-phospho-1-deoxy-D-ribulos-1-ylamino)methylideneamino]-1-(5-phospho-D-ribosyl)imidazole-4-carboxamide + L-glutamine -> AICAR + D-erythro-1-(imidazol-4-yl)glycerol 3-phosphate + H+ + L-glutamate  (cytoplasm)
   Genes: HIS7

15. imidazoleglycerol-phosphate dehydratase, EC 4.2.1.19
   D-erythro-1-(imidazol-4-yl)glycerol 3-phosphate -> 3-(imidazol-4-yl)-2-oxopropyl dihydrogen phosphate + H2O  (cytoplasm)
   Genes: HIS3

16. histidinol-phosphate transaminase, EC 2.6.1.9
   3-(imidazol-4-yl)-2-oxopropyl dihydrogen phosphate + L-glutamate -> 2-oxoglutarate + L-histidinol phosphate  (cytoplasm)
   Genes: HIS5

17. histidinol-phosphatase, EC 3.1.3.15
   H2O + L-histidinol phosphate -> L-histidinol + phosphate  (cytoplasm)
   Genes: HIS2

18. histidinol dehydrogenase, EC 1.1.1.23, 3.5.4.19, 3.6.1.31
   H2O + L-histidinol + 2 NAD -> 3 H+ + L-histidine + 2 NADH  (cytoplasm)
   Genes: HIS4

19. acetaldehyde dehydrogenase, EC 1.2.1.3
   acetaldehyde + H2O + NAD -> acetate + H+ + NADH  (cytoplasm)
   Genes: HFD1 or ALD2 or ALD5 or ALD4

20. raffinose invertase, EC 5.3.1.16
   raffinose -> D-fructose + melibiose  (extracellular)
   Genes: HIS6

Genes: HIS6, HFD1, ALD3, ALD2, ALD6, ALD4, ALD5, HIS1, HIS4, HIS2, HIS5, HIS7, HIS3